One subsystem of Path2Models BMID000000141561, a genome-scale metabolic model of Lactobacillus reuteri (strain ATCC 55730 / SD2112): 2 reactions and 3 genes.
The model assigns no subsystems; reactions are grouped by the KEGG pathway of their KEGG reaction, so a group may be only a fragment of its pathway. Arrows are two-way because the pipeline did not curate directions.

1. (S)-3-hydroxyacyl-CoA:NAD+ oxidoreductase, EC 1.1.1.157, 1.1.1.35
   H(+) + NADH(2-) + 3-oxoadipyl-CoA(5-) <=> 3-hydroxyadipyl-CoA + NAD(+)  (intracellular)
   Genes: HMPREF0538_21246 or MetaCyc_GH1M_1294_MONOMER
   KEGG R06941

2. cyclohexanol:NAD+ oxidoreductase, EC 1.1.1.1, 1.1.1.163, 1.1.1.243, 1.1.1.245, 1.1.1.90
   H(+) + NADH(2-) + cyclohexanone <=> cyclohexanol + NAD(+)  (intracellular)
   Genes: HMPREF0538_20722
   KEGG R02229

Genes: HMPREF0538_21246, MetaCyc_GH1M_1294_MONOMER, HMPREF0538_20722

Subsystem: Caprolactam degradation